# Fatty acid metabolism - Saccharomonospora xinjiangensis
KEGG pathway sacc01212
Organism: Saccharomonospora xinjiangensis (Prokaryotes > Bacteria > Actinomycetota > Saccharomonospora)
Genes are placed on KEGG's reference pathway by orthology. The organism may not use every step.
Class: Pathway map

[beta-Oxidation (module M00087, complete in this genome)]
(1) Palmitoyl-CoA => trans-Hexadec-2-enoyl-CoA. Palmitoyl-CoA + FAD <=> trans-Hexadec-2-enoyl-CoA + FADH2 (R01279, EC 1.3.3.6, 1.3.8.7, 1.3.8.8). Catalysed by acyl-CoA oxidase: acrC3 (EYD13_17575); acyl-CoA dehydrogenase: mmgC3 (EYD13_09370), bbsG (EYD13_09425), acdA3 (EYD13_16815), acdA4 (EYD13_18570); long-chain-acyl-CoA dehydrogenase: mmgC5 (EYD13_13765).
(2) trans-Hexadec-2-enoyl-CoA <=> (S)-3-Hydroxyhexadecanoyl-CoA. (S)-3-Hydroxyhexadecanoyl-CoA <=> trans-Hexadec-2-enoyl-CoA + H2O (R04738, EC 4.2.1.17). Catalysed by enoyl-CoA hydratase: EYD13_15670; 3-hydroxyacyl-CoA dehydrogenase / enoyl-CoA hydratase / 3-hydroxybutyryl-CoA epimerase: fadJ (EYD13_16795).
(3) (S)-3-Hydroxyhexadecanoyl-CoA <=> 3-Oxopalmitoyl-CoA. (S)-3-Hydroxyhexadecanoyl-CoA + NAD+ <=> 3-Oxopalmitoyl-CoA + NADH + H+ (R04737, EC 1.1.1.35). Catalysed by 3-hydroxyacyl-CoA dehydrogenase / enoyl-CoA hydratase / 3-hydroxybutyryl-CoA epimerase: fadJ.
(4) 3-Oxopalmitoyl-CoA <=> Tetradecanoyl-CoA + Acetyl-CoA. Tetradecanoyl-CoA + Acetyl-CoA <=> CoA + 3-Oxopalmitoyl-CoA (R03991, EC 2.3.1.16). Catalysed by acetyl-CoA acyltransferase: fadA1 (EYD13_12070).
(5) Tetradecanoyl-CoA => trans-Tetradec-2-enoyl-CoA. Tetradecanoyl-CoA + FAD <=> trans-Tetradec-2-enoyl-CoA + FADH2 (R03990, EC 1.3.3.6, 1.3.8.7, 1.3.8.8). Catalysed by acyl-CoA oxidase: acrC3; acyl-CoA dehydrogenase: mmgC3, bbsG, acdA3, acdA4; long-chain-acyl-CoA dehydrogenase: mmgC5.
(6) trans-Tetradec-2-enoyl-CoA <=> (S)-3-Hydroxytetradecanoyl-CoA. (S)-3-Hydroxytetradecanoyl-CoA <=> trans-Tetradec-2-enoyl-CoA + H2O (R04740, EC 4.2.1.17). Catalysed by enoyl-CoA hydratase: EYD13_15670; 3-hydroxyacyl-CoA dehydrogenase / enoyl-CoA hydratase / 3-hydroxybutyryl-CoA epimerase: fadJ.
(7) (S)-3-Hydroxytetradecanoyl-CoA <=> 3-Oxotetradecanoyl-CoA. (S)-3-Hydroxytetradecanoyl-CoA + NAD+ <=> 3-Oxotetradecanoyl-CoA + NADH (R04739, EC 1.1.1.35). Catalysed by 3-hydroxyacyl-CoA dehydrogenase / enoyl-CoA hydratase / 3-hydroxybutyryl-CoA epimerase: fadJ.
(8) 3-Oxotetradecanoyl-CoA <=> Lauroyl-CoA + Acetyl-CoA. Lauroyl-CoA + Acetyl-CoA <=> CoA + 3-Oxotetradecanoyl-CoA (R03858, EC 2.3.1.16). Catalysed by acetyl-CoA acyltransferase: fadA1.
(9) Lauroyl-CoA => 2-trans-Dodecenoyl-CoA. Lauroyl-CoA + FAD <=> 2-trans-Dodecenoyl-CoA + FADH2 (R03857, EC 1.3.3.6, 1.3.8.7, 1.3.8.8). Catalysed by acyl-CoA oxidase: acrC3; acyl-CoA dehydrogenase: mmgC3, bbsG, acdA3, acdA4; long-chain-acyl-CoA dehydrogenase: mmgC5.
(10) 2-trans-Dodecenoyl-CoA <=> (S)-3-Hydroxydodecanoyl-CoA. (S)-3-Hydroxydodecanoyl-CoA <=> 2-trans-Dodecenoyl-CoA + H2O (R04170, EC 4.2.1.17). Catalysed by enoyl-CoA hydratase: EYD13_15670; 3-hydroxyacyl-CoA dehydrogenase / enoyl-CoA hydratase / 3-hydroxybutyryl-CoA epimerase: fadJ.
(11) (S)-3-Hydroxydodecanoyl-CoA <=> 3-Oxododecanoyl-CoA. (S)-3-Hydroxydodecanoyl-CoA + NAD+ <=> 3-Oxododecanoyl-CoA + NADH + H+ (R04741, EC 1.1.1.35). Catalysed by 3-hydroxyacyl-CoA dehydrogenase / enoyl-CoA hydratase / 3-hydroxybutyryl-CoA epimerase: fadJ.
(12) 3-Oxododecanoyl-CoA <=> Decanoyl-CoA + Acetyl-CoA. Decanoyl-CoA + Acetyl-CoA <=> CoA + 3-Oxododecanoyl-CoA (R04742, EC 2.3.1.16). Catalysed by acetyl-CoA acyltransferase: fadA1.
(13) Decanoyl-CoA => trans-Dec-2-enoyl-CoA. Decanoyl-CoA + FAD <=> trans-Dec-2-enoyl-CoA + FADH2 (R04754, EC 1.3.3.6, 1.3.8.7, 1.3.8.8). Catalysed by acyl-CoA oxidase: acrC3; acyl-CoA dehydrogenase: mmgC3, bbsG, acdA3, acdA4; long-chain-acyl-CoA dehydrogenase: mmgC5.
(14) trans-Dec-2-enoyl-CoA <=> (S)-Hydroxydecanoyl-CoA. (S)-Hydroxydecanoyl-CoA <=> trans-Dec-2-enoyl-CoA + H2O (R04744, EC 4.2.1.17). Catalysed by enoyl-CoA hydratase: EYD13_15670; 3-hydroxyacyl-CoA dehydrogenase / enoyl-CoA hydratase / 3-hydroxybutyryl-CoA epimerase: fadJ.
(15) (S)-Hydroxydecanoyl-CoA <=> 3-Oxodecanoyl-CoA. Reaction R04743. No gene is listed for this step.
(16) 3-Oxodecanoyl-CoA <=> Octanoyl-CoA + Acetyl-CoA. Octanoyl-CoA + Acetyl-CoA <=> CoA + 3-Oxodecanoyl-CoA (R03778, EC 2.3.1.16). Catalysed by acetyl-CoA acyltransferase: fadA1.
(17) Octanoyl-CoA => trans-Oct-2-enoyl-CoA. Octanoyl-CoA + FAD <=> trans-Oct-2-enoyl-CoA + FADH2 (R03777, EC 1.3.3.6, 1.3.8.7, 1.3.8.8). Catalysed by acyl-CoA oxidase: acrC3; acyl-CoA dehydrogenase: mmgC3, bbsG, acdA3, acdA4; long-chain-acyl-CoA dehydrogenase: mmgC5.
(18) trans-Oct-2-enoyl-CoA <=> (S)-3-Hydroxyoctanoyl-CoA. (S)-3-Hydroxyoctanoyl-CoA <=> trans-Oct-2-enoyl-CoA + H2O (R04746, EC 4.2.1.17). Catalysed by enoyl-CoA hydratase: EYD13_15670; 3-hydroxyacyl-CoA dehydrogenase / enoyl-CoA hydratase / 3-hydroxybutyryl-CoA epimerase: fadJ.
(19) (S)-3-Hydroxyoctanoyl-CoA <=> 3-Oxooctanoyl-CoA. (S)-3-Hydroxyoctanoyl-CoA + NAD+ <=> 3-Oxooctanoyl-CoA + NADH + H+ (R04745, EC 1.1.1.35). Catalysed by 3-hydroxyacyl-CoA dehydrogenase / enoyl-CoA hydratase / 3-hydroxybutyryl-CoA epimerase: fadJ.
(20) 3-Oxooctanoyl-CoA <=> Hexanoyl-CoA + Acetyl-CoA. Hexanoyl-CoA + Acetyl-CoA <=> CoA + 3-Oxooctanoyl-CoA (R04747, EC 2.3.1.16). Catalysed by acetyl-CoA acyltransferase: fadA1.
(21) Hexanoyl-CoA => trans-Hex-2-enoyl-CoA. Hexanoyl-CoA + FAD <=> trans-Hex-2-enoyl-CoA + FADH2 (R04751, EC 1.3.3.6, 1.3.8.7, 1.3.8.8). Catalysed by acyl-CoA oxidase: acrC3; acyl-CoA dehydrogenase: mmgC3, bbsG, acdA3, acdA4; long-chain-acyl-CoA dehydrogenase: mmgC5.
(22) trans-Hex-2-enoyl-CoA <=> (S)-Hydroxyhexanoyl-CoA. (S)-Hydroxyhexanoyl-CoA <=> trans-Hex-2-enoyl-CoA + H2O (R04749, EC 4.2.1.17). Catalysed by enoyl-CoA hydratase: EYD13_15670; 3-hydroxyacyl-CoA dehydrogenase / enoyl-CoA hydratase / 3-hydroxybutyryl-CoA epimerase: fadJ.
(23) (S)-Hydroxyhexanoyl-CoA <=> 3-Oxohexanoyl-CoA. (S)-Hydroxyhexanoyl-CoA + NAD+ <=> 3-Oxohexanoyl-CoA + NADH + H+ (R04748, EC 1.1.1.35). Catalysed by 3-hydroxyacyl-CoA dehydrogenase / enoyl-CoA hydratase / 3-hydroxybutyryl-CoA epimerase: fadJ.
(24) 3-Oxohexanoyl-CoA <=> Butanoyl-CoA + Acetyl-CoA. Acetyl-CoA + Butanoyl-CoA <=> CoA + 3-Oxohexanoyl-CoA (R01177, EC 2.3.1.16, 2.3.1.9). Catalysed by acetyl-CoA C-acetyltransferase: fadA1, EYD13_15745, fadA2 (EYD13_16800), fadA3 (EYD13_17680), fadI (EYD13_21605).
(25) Butanoyl-CoA <=> Crotonoyl-CoA. Butanoyl-CoA + FAD <=> FADH2 + Crotonoyl-CoA (R01175, EC 1.3.3.6, 1.3.8.7). Catalysed by acyl-CoA oxidase: acrC3; acyl-CoA dehydrogenase: mmgC3, bbsG, acdA3, acdA4.
(26) Crotonoyl-CoA <=> (S)-3-Hydroxybutanoyl-CoA. (S)-3-Hydroxybutanoyl-CoA <=> Crotonoyl-CoA + H2O (R03026, EC 4.2.1.17). Catalysed by enoyl-CoA hydratase: EYD13_15670; 3-hydroxyacyl-CoA dehydrogenase / enoyl-CoA hydratase / 3-hydroxybutyryl-CoA epimerase: fadJ.
(27) (S)-3-Hydroxybutanoyl-CoA <=> Acetoacetyl-CoA. (S)-3-Hydroxybutanoyl-CoA + NAD+ <=> Acetoacetyl-CoA + NADH + H+ (R01975, EC 1.1.1.35). Catalysed by 3-hydroxyacyl-CoA dehydrogenase / enoyl-CoA hydratase / 3-hydroxybutyryl-CoA epimerase: fadJ.
(28) Acetoacetyl-CoA <=> Acetyl-CoA. 2 Acetyl-CoA <=> CoA + Acetoacetyl-CoA (R00238, EC 2.3.1.16, 2.3.1.9). Catalysed by acetyl-CoA C-acetyltransferase: fadA1, EYD13_15745, fadA2, fadA3, fadI.

[Fatty acid biosynthesis, initiation (module M00082, partly present)]
(1) Acetyl-CoA => Malonyl-CoA. ATP + Acetyl-CoA + HCO3- <=> ADP + Orthophosphate + Malonyl-CoA (R00742, EC 6.4.1.2). Catalysed by acetyl-CoA/propionyl-CoA/long-chain acyl-CoA carboxylase, biotin carboxylase, biotin carboxyl carrier protein: accA1 (EYD13_03280).
(2) Malonyl-CoA => Malonyl-[acyl-carrier protein]. Malonyl-CoA + Acyl-carrier protein <=> CoA + Malonyl-[acyl-carrier protein] (R01626, EC 2.3.1.39). Catalysed by [acyl-carrier-protein] S-malonyltransferase: fabD (EYD13_05595), pksC (EYD13_16435).
(3) From the substrate of step 1: Acetyl-CoA => Acetyl-[acyl-carrier protein]. Reaction R01624. No gene is listed for this step.
(4) Acetyl-[acyl-carrier protein] + Malonyl-[acyl-carrier protein] => Acetoacetyl-[acp]. Acetyl-[acyl-carrier protein] + Malonyl-[acyl-carrier protein] <=> Acetoacetyl-[acp] + CO2 + Acyl-carrier protein (R04355, EC 2.3.1.179). Catalysed by 3-oxoacyl-[acyl-carrier-protein] synthase II: kasB (EYD13_05580), EYD13_12090, fabF1 (EYD13_12095), fabF2 (EYD13_12100), fabF3 (EYD13_12105), fabF4 (EYD13_16455), fabF5 (EYD13_20510).
* Alternative to steps 3-4: Acetyl-CoA + Malonyl-[acyl-carrier protein] => Acetoacetyl-[acp]. Acetyl-CoA + Malonyl-[acyl-carrier protein] <=> Acetoacetyl-[acp] + CoA + CO2 (R10707, EC 2.3.1.180). Catalysed by 3-oxoacyl-[acyl-carrier-protein] synthase III: fabH1 (EYD13_01005), fabH2 (EYD13_05590), fabH3 (EYD13_11990).

[Further reactions]
* Acetoacetyl-[acp] => (3R)-3-Hydroxybutanoyl-[acyl-carrier protein]. (3R)-3-Hydroxybutanoyl-[acyl-carrier protein] + NADP+ <=> Acetoacetyl-[acp] + NADPH + H+ (R04533, EC 1.1.1.100). Catalysed by 3-oxoacyl-[acyl-carrier protein] reductase: bdcA1 (EYD13_03380), fabG3 (EYD13_09440), fabG5 (EYD13_12125), fabG7 (EYD13_14480), fabG8 (EYD13_16475), fabG9 (EYD13_18445), actIII (EYD13_19595), bdcA2 (EYD13_19915), fabG11 (EYD13_21600).
* (3R)-3-Hydroxybutanoyl-[acyl-carrier protein] => But-2-enoyl-[acyl-carrier protein]. (3R)-3-Hydroxybutanoyl-[acyl-carrier protein] <=> But-2-enoyl-[acyl-carrier protein] + H2O (R04428, EC 4.2.1.59). Catalysed by 3-hydroxyacyl-[acyl-carrier-protein] dehydratase: EYD13_12115, EYD13_12120, fabZ (EYD13_16465).
* Butyryl-[acp] + Malonyl-[acyl-carrier protein] => 3-Oxohexanoyl-[acp]. Butyryl-[acp] + Malonyl-[acyl-carrier protein] <=> 3-Oxohexanoyl-[acp] + CO2 + Acyl-carrier protein (R04952, EC 2.3.1.179). Catalysed by 3-oxoacyl-[acyl-carrier-protein] synthase II: kasB, EYD13_12090, fabF1, fabF2, fabF3, fabF4, fabF5.
* 3-Oxohexanoyl-[acp] => (3R)-3-Hydroxyhexanoyl-[acyl-carrier protein]. (3R)-3-Hydroxyhexanoyl-[acyl-carrier protein] + NADP+ <=> 3-Oxohexanoyl-[acp] + NADPH + H+ (R04953, EC 1.1.1.100). Catalysed by 3-oxoacyl-[acyl-carrier protein] reductase: bdcA1, fabG3, fabG5, fabG7, fabG8, fabG9, actIII, bdcA2, fabG11.
* (3R)-3-Hydroxyhexanoyl-[acyl-carrier protein] => trans-Hex-2-enoyl-[acp]. (3R)-3-Hydroxyhexanoyl-[acyl-carrier protein] <=> trans-Hex-2-enoyl-[acp] + H2O (R04954, EC 4.2.1.59). Catalysed by 3-hydroxyacyl-[acyl-carrier-protein] dehydratase: EYD13_12115, EYD13_12120, fabZ.
* Hexanoyl-[acp] + Malonyl-[acyl-carrier protein] => 3-Oxooctanoyl-[acp]. Hexanoyl-[acp] + Malonyl-[acyl-carrier protein] <=> 3-Oxooctanoyl-[acp] + CO2 + Acyl-carrier protein (R04957, EC 2.3.1.179). Catalysed by 3-oxoacyl-[acyl-carrier-protein] synthase II: kasB, EYD13_12090, fabF1, fabF2, fabF3, fabF4, fabF5.
* 3-Oxooctanoyl-[acp] => (3R)-3-Hydroxyoctanoyl-[acyl-carrier protein]. (3R)-3-Hydroxyoctanoyl-[acyl-carrier protein] + NADP+ <=> 3-Oxooctanoyl-[acp] + NADPH + H+ (R04536, EC 1.1.1.100). Catalysed by 3-oxoacyl-[acyl-carrier protein] reductase: bdcA1, fabG3, fabG5, fabG7, fabG8, fabG9, actIII, bdcA2, fabG11.
* (3R)-3-Hydroxyoctanoyl-[acyl-carrier protein] => trans-Oct-2-enoyl-[acp]. (3R)-3-Hydroxyoctanoyl-[acyl-carrier protein] <=> trans-Oct-2-enoyl-[acp] + H2O (R04537, EC 4.2.1.59). Catalysed by 3-hydroxyacyl-[acyl-carrier-protein] dehydratase: EYD13_12115, EYD13_12120, fabZ.
* Octanoyl-[acp] + Malonyl-[acyl-carrier protein] => 3-Oxodecanoyl-[acp]. Octanoyl-[acp] + Malonyl-[acyl-carrier protein] <=> 3-Oxodecanoyl-[acp] + CO2 + Acyl-carrier protein (R04960, EC 2.3.1.179). Catalysed by 3-oxoacyl-[acyl-carrier-protein] synthase II: kasB, EYD13_12090, fabF1, fabF2, fabF3, fabF4, fabF5.
* 3-Oxodecanoyl-[acp] => (3R)-3-Hydroxydecanoyl-[acyl-carrier protein]. (3R)-3-Hydroxydecanoyl-[acyl-carrier protein] + NADP+ <=> 3-Oxodecanoyl-[acp] + NADPH (R04534, EC 1.1.1.100). Catalysed by 3-oxoacyl-[acyl-carrier protein] reductase: bdcA1, fabG3, fabG5, fabG7, fabG8, fabG9, actIII, bdcA2, fabG11.
* (3R)-3-Hydroxydecanoyl-[acyl-carrier protein] => trans-Dec-2-enoyl-[acp]. (3R)-3-Hydroxydecanoyl-[acyl-carrier protein] <=> trans-Dec-2-enoyl-[acp] + H2O (R04535, EC 4.2.1.59). Catalysed by 3-hydroxyacyl-[acyl-carrier-protein] dehydratase: EYD13_12115, EYD13_12120, fabZ.
* Decanoyl-[acp] + Malonyl-[acyl-carrier protein] => 3-Oxododecanoyl-[acp]. Decanoyl-[acp] + Malonyl-[acyl-carrier protein] <=> 3-Oxododecanoyl-[acp] + CO2 + Acyl-carrier protein (R04963, EC 2.3.1.179). Catalysed by 3-oxoacyl-[acyl-carrier-protein] synthase II: kasB, EYD13_12090, fabF1, fabF2, fabF3, fabF4, fabF5.
* 3-Oxododecanoyl-[acp] => (3R)-3-Hydroxydodecanoyl-[acyl-carrier protein]. (3R)-3-Hydroxydodecanoyl-[acyl-carrier protein] + NADP+ <=> 3-Oxododecanoyl-[acp] + NADPH + H+ (R04964, EC 1.1.1.100). Catalysed by 3-oxoacyl-[acyl-carrier protein] reductase: bdcA1, fabG3, fabG5, fabG7, fabG8, fabG9, actIII, bdcA2, fabG11.
* (3R)-3-Hydroxydodecanoyl-[acyl-carrier protein] => trans-Dodec-2-enoyl-[acp]. (3R)-3-Hydroxydodecanoyl-[acyl-carrier protein] <=> trans-Dodec-2-enoyl-[acp] + H2O (R04965, EC 4.2.1.59). Catalysed by 3-hydroxyacyl-[acyl-carrier-protein] dehydratase: EYD13_12115, EYD13_12120, fabZ.
* Dodecanoyl-[acyl-carrier protein] + Malonyl-[acyl-carrier protein] => 3-Oxotetradecanoyl-[acp]. Dodecanoyl-[acyl-carrier protein] + Malonyl-[acyl-carrier protein] <=> 3-Oxotetradecanoyl-[acp] + CO2 + Acyl-carrier protein (R04726, EC 2.3.1.179). Catalysed by 3-oxoacyl-[acyl-carrier-protein] synthase II: kasB, EYD13_12090, fabF1, fabF2, fabF3, fabF4, fabF5.
* 3-Oxotetradecanoyl-[acp] => (3R)-3-Hydroxytetradecanoyl-[acyl-carrier protein]. (3R)-3-Hydroxytetradecanoyl-[acyl-carrier protein] + NADP+ <=> 3-Oxotetradecanoyl-[acp] + NADPH + H+ (R04566, EC 1.1.1.100). Catalysed by 3-oxoacyl-[acyl-carrier protein] reductase: bdcA1, fabG3, fabG5, fabG7, fabG8, fabG9, actIII, bdcA2, fabG11.
* (3R)-3-Hydroxytetradecanoyl-[acyl-carrier protein] => trans-Tetradec-2-enoyl-[acp]. (3R)-3-Hydroxytetradecanoyl-[acyl-carrier protein] <=> trans-Tetradec-2-enoyl-[acp] + H2O (R04568, EC 4.2.1.59). Catalysed by 3-hydroxyacyl-[acyl-carrier-protein] dehydratase: EYD13_12115, EYD13_12120, fabZ.
* Tetradecanoyl-[acp] + Malonyl-[acyl-carrier protein] => 3-Oxohexadecanoyl-[acp]. Tetradecanoyl-[acp] + Malonyl-[acyl-carrier protein] <=> 3-Oxohexadecanoyl-[acp] + CO2 + Acyl-carrier protein (R04968, EC 2.3.1.179). Catalysed by 3-oxoacyl-[acyl-carrier-protein] synthase II: kasB, EYD13_12090, fabF1, fabF2, fabF3, fabF4, fabF5.
* 3-Oxohexadecanoyl-[acp] => (3R)-3-Hydroxypalmitoyl-[acyl-carrier protein]. (3R)-3-Hydroxypalmitoyl-[acyl-carrier protein] + NADP+ <=> 3-Oxohexadecanoyl-[acp] + NADPH + H+ (R04543, EC 1.1.1.100). Catalysed by 3-oxoacyl-[acyl-carrier protein] reductase: bdcA1, fabG3, fabG5, fabG7, fabG8, fabG9, actIII, bdcA2, fabG11.
* (3R)-3-Hydroxypalmitoyl-[acyl-carrier protein] => trans-Hexadec-2-enoyl-[acp]. (3R)-3-Hydroxypalmitoyl-[acyl-carrier protein] <=> trans-Hexadec-2-enoyl-[acp] + H2O (R04544, EC 4.2.1.59). Catalysed by 3-hydroxyacyl-[acyl-carrier-protein] dehydratase: EYD13_12115, EYD13_12120, fabZ.
* (6Z,9Z,12Z,15Z,18Z,21Z)-Tetracosahexaenoyl-CoA => (2E,6Z,9Z,12Z,15Z,18Z,21Z)-Tetracosaheptaenoyl-CoA. (6Z,9Z,12Z,15Z,18Z,21Z)-Tetracosahexaenoyl-CoA + Oxygen <=> (2E,6Z,9Z,12Z,15Z,18Z,21Z)-Tetracosaheptaenoyl-CoA + Hydrogen peroxide (R07934, EC 1.3.3.6). Catalysed by acyl-CoA oxidase: acrC3.
* (6Z,9Z,12Z,15Z,18Z)-Tetracosapentaenoyl-CoA => (2E,6Z,9Z,12Z,15Z,18Z)-Tetracosahexaenoyl-CoA. (6Z,9Z,12Z,15Z,18Z)-Tetracosapentaenoyl-CoA + Oxygen <=> (2E,6Z,9Z,12Z,15Z,18Z)-Tetracosahexaenoyl-CoA + Hydrogen peroxide (R07950, EC 1.3.3.6). Catalysed by acyl-CoA oxidase: acrC3.
* Hexadecanoic acid => Palmitoyl-CoA. ATP + Hexadecanoic acid + CoA <=> AMP + Palmitoyl-CoA + Diphosphate (R01280, EC 6.2.1.3). Catalysed by long-chain-fatty-acid---CoA ligase: lcfB1 (EYD13_01635), fadD (EYD13_03385), yhfT (EYD13_12065), EYD13_13885.
* Hexadecanoyl-[acp] => 3-Oxostearoyl-[acp]. Hexadecanoyl-[acp] + Malonyl-[acyl-carrier protein] <=> 3-Oxostearoyl-[acp] + Acyl-carrier protein + CO2 (R07762, EC 2.3.1.179). Catalysed by 3-oxoacyl-[acyl-carrier-protein] synthase II: kasB, EYD13_12090, fabF1, fabF2, fabF3, fabF4, fabF5.
* 3-Oxostearoyl-[acp] => (3R)-3-Hydroxyoctadecanoyl-[acyl-carrier protein]. 3-Oxostearoyl-[acp] + NADPH + H+ <=> (3R)-3-Hydroxyoctadecanoyl-[acyl-carrier protein] + NADP+ (R07763, EC 1.1.1.100). Catalysed by 3-oxoacyl-[acyl-carrier protein] reductase: bdcA1, fabG3, fabG5, fabG7, fabG8, fabG9, actIII, bdcA2, fabG11.
* (3R)-3-Hydroxyoctadecanoyl-[acyl-carrier protein] => (2E)-Octadecenoyl-[acp]. (3R)-3-Hydroxyoctadecanoyl-[acyl-carrier protein] <=> (2E)-Octadecenoyl-[acp] + H2O (R07764, EC 2.3.1.-, 4.2.1.-). Catalysed by 3-hydroxyacyl-[acyl-carrier-protein] dehydratase: EYD13_12115, EYD13_12120, fabZ.
* Links Stearoyl-CoA and Oleoyl-CoA. Stearoyl-CoA + 2 Ferrocytochrome b5 + Oxygen + 2 H+ <=> Oleoyl-CoA + 2 Ferricytochrome b5 + 2 H2O (R02222, EC 1.14.19.1). Catalysed by stearoyl-CoA desaturase (Delta-9 desaturase): EYD13_09155, EYD13_18010.

[Modules complete in this genome]
* beta-Oxidation, acyl-CoA synthesis (M00086)
* beta-Oxidation (M00087)
